Methionine Metabolism in Prevotella buccalis ATCC 35310
Subsystem of EMBL GEMs Prevotella buccalis ATCC 35310, a genome-scale metabolic model of Prevotella buccalis ATCC 35310. It holds 15 reactions and 7 genes.
The model file names no subsystems; reactions are grouped by the subsystem or pathway that their identifiers have in BiGG, VMH, KEGG or MetaCyc, so a group may be only a fragment of its pathway.

1. Homoserine O trans acetylase (HSERTA), EC 2.3.1.31
   Acetyl-CoA + L-Homoserine ⇌ CoA + O Acetyl L homoserine  (cytosol)
   Genes: WP_004350711.1

2. O acetylhomoserine  thiol  lyase (AHSERL2), EC 2.5.1.49
   Hydrogen sulfide + O Acetyl L homoserine → Acetate + H+ + L-Homocysteine  (cytosol)
   Genes: WP_004350997.1

3. Methionine synthase (METS), EC 2.1.1.13
   5-Methyltetrahydrofolate + L-Homocysteine → H+ + L-Methionine + 5,6,7,8-Tetrahydrofolate  (cytosol)

4. Methionine adenosyltransferase (METAT), EC 2.5.1.6
   ATP + H2O + L-Methionine → S-Adenosyl-L-methionine + Phosphate + Diphosphate  (cytosol)
   Genes: WP_004350649.1

5. Cytosine 5 methyltransferase (CYTOM), EC 2.1.1.37
   S-Adenosyl-L-methionine + Cytosine ⇌ S-Adenosyl-L-homocysteine + H+ + 5-Methylcytosine  (cytosol)

6. S-adenosylhomocysteine nucleosidase (AHCYSNS), EC 3.2.2.9
   S-Adenosyl-L-homocysteine + H2O → Adenine + S-Ribosyl-L-homocysteine  (cytosol)
   Genes: WP_004350517.1

7. S-ribosylhomocysteine cleavage enzyme (RHCCE), EC 4.4.1.21
   S-Ribosyl-L-homocysteine → 4,5-dihydroxy-2,3-pentanedione + L-Homocysteine  (cytosol)
   Genes: WP_004350518.1

8. 4,5-dihydroxy-2,3-pentanedione cyclization (spontaneous) (DHPTDCs)
   4,5-dihydroxy-2,3-pentanedione → H2O + 4-hydroxy-5-methyl-3(2H)-furanone  (cytosol)
   Genes: none (spontaneous)

9. Methionine oxidation (spontaneous) (METOX1s)
   Hydrogen peroxide + L-Methionine → H2O + L-Methionine Sulfoxide  (cytosol)
   Genes: none (spontaneous)

10. L-methionine-S-oxide reductase (METSOXR1), EC 1.8.4.14
   L-Methionine Sulfoxide + Reduced thioredoxin → H2O + L-Methionine + Oxidized thioredoxin  (cytosol)
   Genes: WP_004349343.1

11. Methionine oxidation 2 (spontaneous) (METOX2s)
   Hydrogen peroxide + L-Methionine → H2O + L-methionine-R-sulfoxide  (cytosol)
   Genes: none (spontaneous)

12. L-methionine-R-sulfoxide reductase (METSOXR2), EC 1.8.4.14
   L-methionine-R-sulfoxide + Reduced thioredoxin → H2O + L-Methionine + Oxidized thioredoxin  (cytosol)
   Genes: WP_004349343.1

13. Homoserine O-succinyltransferase (HSST), EC 2.3.1.46
   L-Homoserine + Succinyl-CoA → CoA + O-Succinyl-L-homoserine  (cytosol)
   Genes: WP_004350711.1

14. O-succinylhomoserine lyase (L-cysteine) (SHSL1), EC 2.5.1.48
   L-Cysteine + O-Succinyl-L-homoserine → L-Cystathionine + H+ + Succinate  (cytosol)

15. Cystathionine b-lyase (CYSTL), EC 4.4.1.8
   L-Cystathionine + H2O → L-Homocysteine + Ammonium + Pyruvate  (cytosol)
   Genes: WP_004350072.1

Genes: WP_004350517.1, WP_004350997.1, WP_004350072.1, WP_004350711.1, WP_004350649.1, WP_004349343.1, WP_004350518.1